Path2Models BMID000000141545: Fatty acid biosynthesis
Organism: Bacteroides fragilis (strain 638R)
42 reactions and 18 genes.
The model assigns no subsystems; reactions are grouped by the KEGG pathway of their KEGG reaction, so a group may be only a fragment of its pathway. Arrows are two-way because the pipeline did not curate directions.

reaction | equation | compartment | EC | gene rule | PMID
Hexadecanoyl-[acyl-carrier protein]:malonyl-CoA C-acyltransferase(decarboxylating, oxoacyl- and enoyl-reducing) | H(+) + NADH(2-) + trans-Hexadec-2-enoyl-[acp] ⇌ NAD(+) + palmitoyl-[acyl-carrier protein] | intracellular | 1.3.1.9, 2.3.1.86 | BF638R_1489 or BF638R_0953 | -
R07762 | CO(2) + 3-Oxostearoyl-[acp] + holo-[acyl-carrier protein] ⇌ carboxyacetyl-[acyl-carrier protein] + palmitoyl-[acyl-carrier protein] | intracellular | 2.3.1.179, 2.3.1.199, 2.3.1.41 | BF638R_0168 | -
Hexadecanoyl-[acyl-carrier protein:malonyl-CoA C-acyltransferase(decarboxylating, oxoacyl- and enoyl-reducing and thioester-hydrolysing) | H(+) + trans-Hexadec-2-enoyl-[acp] + NADPH ⇌ NADP(+) + palmitoyl-[acyl-carrier protein] | intracellular | 1.3.1.10, 2.3.1.85 | BF638R_0953 or BF638R_1489 | -
R07763 | H(+) + 3-Oxostearoyl-[acp] + NADPH ⇌ 3-Hydroxyoctadecanoyl-[acp] + NADP(+) | intracellular | 1.1.1.100 | BF638R_3971 | -
(3R)-3-Hydroxypalmitoyl-[acyl-carrier-protein]:NADP+ oxidoreductase | H(+) + 3-oxopalmitoyl-[acyl-carrier protein] + NADPH ⇌ (3R)-3-Hydroxypalmitoyl-[acyl-carrier protein] + NADP(+) | intracellular | 1.1.1.100, 2.3.1.85, 2.3.1.86 | BF638R_3971 | -
(3R)-3-Hydroxypalmitoyl-[acyl-carrier-protein] hydro-lyase | H2O + trans-Hexadec-2-enoyl-[acp] ⇌ (3R)-3-Hydroxypalmitoyl-[acyl-carrier protein] | intracellular | 2.3.1.85, 2.3.1.86, 4.2.1.59, 4.2.1.61 | BF638R_0886 | -
(3R)-3-Hydroxytetradecanoyl-[acyl-carrier-protein]:NADP+ oxidoreductase | H(+) + 3-Oxotetradecanoyl-[acp] + NADPH ⇌ (3R)-3-Hydroxytetradecanoyl-[acyl-carrier protein] + NADP(+) | intracellular | 1.1.1.100, 2.3.1.85, 2.3.1.86 | BF638R_3971 | -
(3R)-3-Hydroxypalmitoyl-[acyl-carrier-protein] hydro-lyase | H2O + trans-Tetradec-2-enoyl-[acp] ⇌ (3R)-3-Hydroxytetradecanoyl-[acyl-carrier protein] | intracellular | 2.3.1.85, 2.3.1.86, 4.2.1.59, 4.2.1.61 | BF638R_0886 | -
(3R)-3-Hydroxydodecanoyl-[acyl-carrier-protein]:NADP+ oxidoreductase | H(+) + 3-Oxododecanoyl-[acp] + NADPH ⇌ (R)-3-Hydroxydodecanoyl-[acp] + NADP(+) | intracellular | 1.1.1.100, 2.3.1.85, 2.3.1.86 | BF638R_3971 | -
(3R)-3-Hydroxybutanoyl-[acyl-carrier-protein] hydro-lyase | H2O + trans-Dodec-2-enoyl-[acp] ⇌ (R)-3-Hydroxydodecanoyl-[acp] | intracellular | 2.3.1.85, 2.3.1.86, 4.2.1.58, 4.2.1.59, 4.2.1.60, 4.2.1.61 | BF638R_0886 | -
(3R)-3-Hydroxydecanoyl-[acyl-carrier-protein]:NADP+ oxidoreductase | H(+) + 3-Oxodecanoyl-[acp] + NADPH ⇌ (3R)-3-Hydroxydecanoyl-[acyl-carrier protein] + NADP(+) | intracellular | 1.1.1.100, 2.3.1.85, 2.3.1.86 | BF638R_3971 | -
(3R)-3-Hydroxybutanoyl-[acyl-carrier-protein] hydro-lyase | H2O + trans-Dec-2-enoyl-[acp] ⇌ (3R)-3-Hydroxydecanoyl-[acyl-carrier protein] | intracellular | 2.3.1.85, 2.3.1.86, 4.2.1.58, 4.2.1.59, 4.2.1.60, 4.2.1.61 | BF638R_0886 | -
(3R)-3-Hydroxyoctanoyl-[acyl-carrier-protein]:NADP+ oxidoreductase | H(+) + 3-Oxooctanoyl-[acp] + NADPH ⇌ (3R)-3-Hydroxyoctanoyl-[acyl-carrier protein] + NADP(+) | intracellular | 1.1.1.100, 2.3.1.85, 2.3.1.86 | BF638R_3971 | -
(3R)-3-Hydroxybutanoyl-[acyl-carrier-protein] hydro-lyase | H2O + trans-Oct-2-enoyl-[acp] ⇌ (3R)-3-Hydroxyoctanoyl-[acyl-carrier protein] | intracellular | 2.3.1.85, 2.3.1.86, 4.2.1.58, 4.2.1.59, 4.2.1.61 | BF638R_0886 | -
(3R)-3-Hydroxyhexanoyl-[acyl-carrier-protein]:NADP+ oxidoreductase | H(+) + 3-Oxohexanoyl-[acp] + NADPH ⇌ (R)-3-Hydroxyhexanoyl-[acp] + NADP(+) | intracellular | 1.1.1.100, 2.3.1.85, 2.3.1.86 | BF638R_3971 | -
(3R)-3-Hydroxybutanoyl-[acyl-carrier-protein] hydro-lyase | H2O + trans-Hex-2-enoyl-[acp] ⇌ (R)-3-Hydroxyhexanoyl-[acp] | intracellular | 2.3.1.85, 2.3.1.86, 4.2.1.58, 4.2.1.59 | BF638R_0886 | -
(3R)-3-Hydroxybutanoyl-[acyl-carrier protein]:NADP+ oxidoreductase | H(+) + acetoacetyl-[acyl-carrier protein] + NADPH ⇌ NADP(+) + (3R)-3-Hydroxybutanoyl-[acyl-carrier protein] | intracellular | 1.1.1.100, 2.3.1.85, 2.3.1.86 | BF638R_3971 | -
(3R)-3-Hydroxybutanoyl-[acyl-carrier-protein] hydro-lyase | H2O + But-2-enoyl-[acyl-carrier protein] ⇌ (3R)-3-Hydroxybutanoyl-[acyl-carrier protein] | intracellular | 4.2.1.58, 4.2.1.59 | BF638R_0886 | -
Tetradecanoyl-[acyl-carrier protein]:malonyl-CoA C-acyltransferase(decarboxylating, oxoacyl- and enoyl-reducing and thioester-hydrolysing) | H(+) + trans-Tetradec-2-enoyl-[acp] + NADPH ⇌ NADP(+) + myristoyl-[acyl-carrier protein] | intracellular | 1.3.1.10, 2.3.1.85 | BF638R_0953 or BF638R_1489 | -
Tetradecanoyl-[acyl-carrier protein]:malonyl-CoA C-acyltransferase(decarboxylating, oxoacyl- and enoyl-reducing) | H(+) + NADH(2-) + trans-Tetradec-2-enoyl-[acp] ⇌ myristoyl-[acyl-carrier protein] + NAD(+) | intracellular | 1.3.1.9, 2.3.1.86 | BF638R_1489 or BF638R_0953 | -
Tetradecanoyl-[acyl-carrier protein]:malonyl-[acyl-carrier-protein] C-acyltransferase (decarboxylating) | CO(2) + 3-oxopalmitoyl-[acyl-carrier protein] + holo-[acyl-carrier protein] ⇌ carboxyacetyl-[acyl-carrier protein] + myristoyl-[acyl-carrier protein] | intracellular | 2.3.1.179, 2.3.1.180, 2.3.1.41, 2.3.1.85, 2.3.1.86 | BF638R_0168 | -
Acyl-[acyl-carrier-protein]:malonyl-[acyl-carrier-protein] C-acyltransferase (decarboxylating) | acetyl-[acyl-carrier protein] + carboxyacetyl-[acyl-carrier protein] ⇌ acetoacetyl-[acyl-carrier protein] + CO(2) + holo-[acyl-carrier protein] | intracellular | 2.3.1.179, 2.3.1.180, 2.3.1.41, 2.3.1.85, 2.3.1.86 | BF638R_1458 or BF638R_3073 or BF638R_3944 or BF638R_0168 | -
acetyl-CoA:[acyl-carrier-protein] S-acetyltransferase | CoA + acetyl-[acyl-carrier protein] ⇌ acetyl-CoA(4-) + holo-[acyl-carrier protein] | intracellular | 2.3.1.179, 2.3.1.180, 2.3.1.38, 2.3.1.41, 2.3.1.85, 2.3.1.86 | BF638R_1458 or BF638R_3073 or BF638R_3944 | -
dodecanoyl-[acyl-carrier-protein]:malonyl-[acyl-carrier-protein] C-acyltransferase (decarboxylating) | CO(2) + 3-Oxotetradecanoyl-[acp] + holo-[acyl-carrier protein] ⇌ carboxyacetyl-[acyl-carrier protein] + a dodecanoyl-[acp] | intracellular | 2.3.1.179, 2.3.1.180, 2.3.1.41, 2.3.1.85, 2.3.1.86 | BF638R_0168 | -
Dodecanoyl-[acyl-carrier protein]:malonyl-CoA C-acyltransferase(decarboxylating, oxoacyl- and enoyl-reducing) | H(+) + NADH(2-) + trans-Dodec-2-enoyl-[acp] ⇌ a dodecanoyl-[acp] + NAD(+) | intracellular | 1.3.1.9, 2.3.1.86 | BF638R_1489 or BF638R_0953 | -
Dodecanoyl-[acyl-carrier protein]: malonyl-CoA C-acyltransferase(decarboxylating, oxoacyl- and enoyl-reducing and thioester-hydrolysing) | H(+) + trans-Dodec-2-enoyl-[acp] + NADPH ⇌ NADP(+) + a dodecanoyl-[acp] | intracellular | 1.3.1.10, 2.3.1.85 | BF638R_0953 or BF638R_1489 | -
Decanoyl-[acyl-carrier protein]:malonyl-CoA C-acyltransferase(decarboxylating, oxoacyl- and enoyl-reducing and thioester-hydrolysing) | H(+) + trans-Dec-2-enoyl-[acp] + NADPH ⇌ decanoyl-[acyl-carrier protein] + NADP(+) | intracellular | 1.3.1.10, 2.3.1.85 | BF638R_0953 or BF638R_1489 | -
Decanoyl-[acyl-carrier protein]:malonyl-CoA C-acyltransferase(decarboxylating, oxoacyl- and enoyl-reducing) | H(+) + NADH(2-) + trans-Dec-2-enoyl-[acp] ⇌ decanoyl-[acyl-carrier protein] + NAD(+) | intracellular | 1.3.1.9, 2.3.1.86 | BF638R_1489 or BF638R_0953 | -
Decanoyl-[acyl-carrier protein]:malonyl-[acyl-carrier-protein] C-acyltransferase (decarboxylating) | CO(2) + 3-Oxododecanoyl-[acp] + holo-[acyl-carrier protein] ⇌ decanoyl-[acyl-carrier protein] + carboxyacetyl-[acyl-carrier protein] | intracellular | 2.3.1.179, 2.3.1.180, 2.3.1.41, 2.3.1.85, 2.3.1.86 | BF638R_0168 | -
Octanoyl-[acyl-carrier protein]:malonyl-[acyl-carrier-protein] C-acyltransferase (decarboxylating) | CO(2) + 3-Oxodecanoyl-[acp] + holo-[acyl-carrier protein] ⇌ carboxyacetyl-[acyl-carrier protein] + octanoyl-[acyl-carrier protein] | intracellular | 2.3.1.179, 2.3.1.180, 2.3.1.41, 2.3.1.85, 2.3.1.86 | BF638R_0168 | -
hexanoyl-[acyl-carrier protein]:malonyl-[acyl-carrier-protein] C-acyltransferase (decarboxylating) | CO(2) + 3-Oxooctanoyl-[acp] + holo-[acyl-carrier protein] ⇌ carboxyacetyl-[acyl-carrier protein] + Hexanoyl-[acp] | intracellular | 2.3.1.179, 2.3.1.180, 2.3.1.41, 2.3.1.85, 2.3.1.86 | BF638R_0168 | -
Hexanoyl-[acyl-carrier protein]:malonyl-CoA C-acyltransferase(decarboxylating, oxoacyl- and enoyl-reducing) | H(+) + NADH(2-) + trans-Hex-2-enoyl-[acp] ⇌ Hexanoyl-[acp] + NAD(+) | intracellular | 1.3.1.9, 2.3.1.86 | BF638R_1489 or BF638R_0953 | -
Hexanoyl-[acyl-carrier protein]:oxoacyl- and enoyl-reducing and thioester-hydrolysing) | H(+) + trans-Hex-2-enoyl-[acp] + NADPH ⇌ Hexanoyl-[acp] + NADP(+) | intracellular | 1.3.1.10, 2.3.1.85 | BF638R_0953 or BF638R_1489 | -
Octanoyl-[acyl-carrier protein]:malonyl-CoA C-acyltransferase(decarboxylating, oxoacyl- and enoyl-reducing and thioester-hydrolysing) | H(+) + trans-Oct-2-enoyl-[acp] + NADPH ⇌ NADP(+) + octanoyl-[acyl-carrier protein] | intracellular | 1.3.1.10, 2.3.1.85 | BF638R_0953 or BF638R_1489 | -
Butyryl-[acyl-carrier protein]:malonyl-CoA C-acyltransferase(decarboxylating, oxoacyl- and enoyl-reducing and thioester-hydrolysing) | H(+) + But-2-enoyl-[acyl-carrier protein] + NADPH ⇌ Butyryl-[acp] + NADP(+) | intracellular | 1.3.1.10 | BF638R_0953 or BF638R_1489 | -
Butyryl-[acyl-carrier protein]:malonyl-CoA C-acyltransferase(decarboxylating, oxoacyl- and enoyl-reducing) | H(+) + NADH(2-) + But-2-enoyl-[acyl-carrier protein] ⇌ Butyryl-[acp] + NAD(+) | intracellular | 1.3.1.9, 2.3.1.86 | BF638R_1489 or BF638R_0953 | -
butyryl-[acyl-carrier protein]:malonyl-[acyl-carrier-protein] C-acyltransferase (decarboxylating) | CO(2) + 3-Oxohexanoyl-[acp] + holo-[acyl-carrier protein] ⇌ carboxyacetyl-[acyl-carrier protein] + Butyryl-[acp] | intracellular | 2.3.1.179, 2.3.1.180, 2.3.1.41, 2.3.1.85, 2.3.1.86 | BF638R_0168 | -
Malonyl-CoA:[acyl-carrier-protein] S-malonyltransferase | CoA + carboxyacetyl-[acyl-carrier protein] ⇌ malonyl-CoA(5-) + holo-[acyl-carrier protein] | intracellular | 2.3.1.0, 2.3.1.39, 2.3.1.85, 2.3.1.86 | BF638R_2362 | -
Acetyl-CoA:carbon-dioxide ligase (ADP-forming) | H(+) + malonyl-CoA(5-) + ADP + phosphate ⇌ acetyl-CoA(4-) + ATP + bicarbonate | intracellular | 6.4.1.2 | BF638R_1626 or BF638R_3365 | -
Octanoyl-[acyl-carrier protein]:malonyl-CoA C-acyltransferase(decarboxylating, oxoacyl- and enoyl-reducing) | H(+) + NADH(2-) + trans-Oct-2-enoyl-[acp] ⇌ NAD(+) + octanoyl-[acyl-carrier protein] | intracellular | 1.3.1.9, 2.3.1.86 | BF638R_1489 or BF638R_0953 | -
R07765 | H(+) + NADH(2-) + (2E)-Octadecenoyl-[acp] ⇌ Octadecanoyl-[acyl-carrier protein] + NAD(+) | intracellular | 1.3.1.93 | BF638R_0953 or BF638R_1489 | -
Palmitate:CoA ligase (AMP-forming) | diphosphate(3-) + AMP + palmitoyl-CoA ⇌ palmitate + CoA + ATP | intracellular | 6.2.1.12, 6.2.1.3 | BF638R_0377 or BF638R_1855 or BF638R_2259 or BF638R_3701 or MetaCyc_GHND_506_MONOMER or MetaCyc_GHND_3588_MONOMER or MetaCyc_GHND_4223_MONOMER | -

Genes: BF638R_1489, BF638R_0953, BF638R_0168, BF638R_3971, BF638R_1458, BF638R_3073, BF638R_3944, BF638R_0886, BF638R_2362, BF638R_1626, BF638R_3365, BF638R_0377, BF638R_1855, BF638R_2259, BF638R_3701, MetaCyc_GHND_506_MONOMER, MetaCyc_GHND_3588_MONOMER, MetaCyc_GHND_4223_MONOMER